KB18 (AGStecher/OMM12-Resource): PEPTIDOGLYCANSYN-PWY2
Organism: Acutalibacter muris
14 reactions and 11 genes.

1. glutamate racemase, EC 5.1.1.3
   L-Glutamate ⇌ D-Glutamate  (cytosol)
   Genes: QQR30951_1
   KEGG R00260; MetaNetX MNXR100288

2. UDP-N-acetylmuramoyl-L-alanine:D-glutamate ligase(ADP-forming), EC 6.3.2.9
   ATP + D-Glutamate + UDP-N-acetylmuramoyl-L-alanine → H+ + ADP + Phosphate + UDP-N-acetylmuramoyl-L-alanyl-D-glutamate  (cytosol)
   Genes: QQR28812_1
   KEGG R02783; MetaNetX MNXR105038

3. UDP-N-acetylmuramoyl-L-alanyl-D-glutamate:(L)-meso-2,6-diaminoheptanedioate gamma-ligase (ADP-forming), EC 6.3.2.13
   ATP + meso-2,6-Diaminopimelate + UDP-N-acetylmuramoyl-L-alanyl-D-glutamate → H+ + ADP + Phosphate + UDP-N-acetylmuramoyl-L-alanyl-D-gamma-glutamyl-meso-2-6-diaminopimelate  (cytosol)
   Genes: QQR28801_1
   KEGG R02788; MetaNetX MNXR107722

4. UDP-N-acetylmuramoyl-L-alanyl-D-glutamyl-meso-2,6-diaminoheptanedioate:D-alanyl-D-alanine ligase(ADP-forming), EC 6.3.2.10
   ATP + Ala-Ala + UDP-N-acetylmuramoyl-L-alanyl-D-gamma-glutamyl-meso-2-6-diaminopimelate → H+ + ADP + Phosphate + UDP-N-acetylmuramoyl-L-alanyl-D-glutamyl-6-carboxy-L-lysyl-D-alanyl- D-alanine  (cytosol)
   Genes: QQR28799_1
   KEGG R04617; MetaNetX MNXR109004

5. UDP-N-acetylmuramoyl-L-alanyl-gamma-D-glutamyl-meso-2,6-diaminopimeloyl-D-alanyl-D-alanine:undecaprenyl-phosphate phospho-N-acetylmuramoyl-pentapeptide-transferase, EC 2.7.8.13
   UDP-N-acetylmuramoyl-L-alanyl-D-glutamyl-6-carboxy-L-lysyl-D-alanyl- D-alanine + Undecaprenylphosphate ⇌ UMP + Undecaprenyl-diphospho-N-acetylmuramoyl-L-alanyl-D-glutamyl-meso-2-6-diaminopimeloyl-D-alanyl-D-alanine  (cytosol)
   Genes: QQR30896_1

6. UDPMurAc(oyl-L-Ala-D-gamma-Glu-L-Lys-D-Ala-D-Ala):undecaprenyl-phosphate phospho-N-acetylmuramoyl-pentapeptide-transferase, EC 2.7.8.13
   Undecaprenylphosphate + UDPMurAc(oyl-L-Ala-D-gamma-Glu-L-Lys-D-Ala-D-Ala) ⇌ UMP + MurAc(oyl-L-Ala-D-gamma-Glu-L-Lys-D-Ala-D-Ala)-diphospho- undecaprenol  (cytosol)
   Genes: QQR30896_1

7. UDP-N-acetyl-D-glucosamine:N-acetyl-alpha-D-muramyl(oyl-L-Ala-gamma-D-Glu-L-Lys-D-Ala-D-Ala)-diphosphoundecaprenol 4-beta-N-acetylglucosaminlytransferase, EC 2.4.1.227
   UDP-N-acetylglucosamine + MurAc(oyl-L-Ala-D-gamma-Glu-L-Lys-D-Ala-D-Ala)-diphospho- undecaprenol ⇌ UDP + Undecaprenyl-diphospho-N-acetylmuramoyl-(N-acetylglucosamine)-L-alanyl-gamma-D-glutamyl-L-lysyl-D-alanyl-D-alanine  (cytosol)
   Genes: QQR30895_1
   KEGG R05662, R06173; MetaNetX MNXR105036

8. UDP-N-acetyl-D-glucosamine:undecaprenyl-diphospho-N-acetylmuramoyl-L-alanyl-gamma-D-glutamyl-meso-2,6-diaminopimeloyl-D-alanyl-D-alanine 4-beta-N-acetylglucosaminlytransferase, EC 2.4.1.227
   UDP-N-acetylglucosamine + Undecaprenyl-diphospho-N-acetylmuramoyl-L-alanyl-D-glutamyl-meso-2-6-diaminopimeloyl-D-alanyl-D-alanine ⇌ UDP + Undecaprenyl-diphospho-N-acetylmuramoyl--N-acetylglucosamine-L-ala-D-glu-meso-2-6-diaminopimeloyl-D-ala-D-ala  (cytosol)
   Genes: QQR30895_1

9. Phosphoenolpyruvate:UDP-N-acetyl-D-glucosamine 1-carboxyvinyl-transferase, EC 2.5.1.7
   Phosphoenolpyruvate + UDP-N-acetylglucosamine → Phosphate + UDP-N-acetylglucosamine enolpyruvate  (cytosol)
   Genes: QQR29222_1 or QQR30893_1
   KEGG R00660; MetaNetX MNXR105032

10. UDP-N-acetylmuramate:NADP+ oxidoreductase, EC 1.3.1.98, 1.1.1.158
   H+ + NADH + UDP-N-acetylglucosamine enolpyruvate → NAD + UDP-MurNAc  (cytosol)
   Genes: QQR30131_1
   MetaNetX MNXR108012

11. UDP-N-acetylmuramate:L-alanine ligase (ADP-forming), EC 6.3.2.8
   ATP + L-Alanine + UDP-MurNAc → H+ + ADP + Phosphate + UDP-N-acetylmuramoyl-L-alanine  (cytosol)
   Genes: QQR29969_1
   MetaNetX MNXR105039

12. UDP-N-acetylmuramate:NADP+ oxidoreductase, EC 1.3.1.98, 1.1.1.158
   H+ + NADPH + UDP-N-acetylglucosamine enolpyruvate → NADP + UDP-MurNAc  (cytosol)
   Genes: QQR30131_1
   MetaNetX MNXR105041

13. D-AlanineD-Alanine ligase (ADP-forming), EC 6.3.2.4
   ATP + 2 D-Alanine → H+ + ADP + Phosphate + Ala-Ala  (cytosol)
   Genes: QQR30952_1
   KEGG R01150; MetaNetX MNXR95678

14. UDP-N-acetylmuramoyl-L-alanyl-D-glutamyl-L-lysine:alanyl-D-alanine ligase (ADP-forming), EC 6.3.2.10
   ATP + Ala-Ala + UDP-N-acetylmuramoyl-L-alanyl-D-glutamyl-L-lysine → H+ + ADP + Phosphate + UDP-N-acetylmuramoyl-L-alanyl-D-glutamyl-L-lysyl-D-alanyl-D-alanine  (cytosol)
   Genes: QQR28799_1

Genes: QQR30951_1, QQR29222_1, QQR30893_1, QQR30952_1, QQR28812_1, QQR28801_1, QQR30131_1, QQR29969_1, QQR28799_1, QQR30895_1, QQR30896_1